Cardiolipin Biosynthesis CL(20:2(11Z,14Z)/16:1(9Z)/20:3(11Z,14Z,17Z)/14:0) (SMP0661451)

Organism: Rattus norvegicus
Category: Metabolite Pathway / Metabolic
Propagated by homology from SMP0220918

Summary:
Cardiolipin (CL) is an important component of the inner mitochondrial membrane where it constitutes about 20% of the total lipid composition. It is essential for the optimal function of numerous enzymes that are involved in mitochondrial energy metabolism (Wikipedia). Cardiolipin biosynthesis occurs mainly in the mitochondria, but there also exists an alternative synthesis route for CDP-diacylglycerol that takes place in the endoplasmic reticulum. This second route may supplement this pathway. All membrane-localized enzymes are coloured dark green in the image. First, dihydroxyacetone phosphate (or glycerone phosphate) from glycolysis is used by the cytosolic enzyme glycerol-3-phosphate dehydrogenase [NAD(+)] to synthesize sn-glycerol 3-phosphate. Second, the mitochondrial outer membrane enzyme glycerol-3-phosphate acyltransferase esterifies an acyl-group to the sn-1 position of sn-glycerol 3-phosphate to form 1-acyl-sn-glycerol 3-phosphate (lysophosphatidic acid or LPA). Third, the enzyme 1-acyl-sn-glycerol-3-phosphate acyltransferase converts LPA into phosphatidic acid (PA or 1,2-diacyl-sn-glycerol 3-phosphate) by esterifying an acyl-group to the sn-2 position of the glycerol backbone. PA is then transferred to the inner mitochondrial membrane to continue cardiolipin synthesis. Fourth, magnesium-dependent phosphatidate cytidylyltransferase catalyzes the conversion of PA into CDP-diacylglycerol. Fifth, CDP-diacylglycerol--glycerol-3-phosphate 3-phosphatidyltransferase synthesizes phosphatidylglycerophosphate (PGP). Sixth, phosphatidylglycerophosphatase and protein-tyrosine phosphatase dephosphorylates PGP to form phosphatidylglycerol (PG). Last, cardiolipin synthase catalyzes the synthesis of cardiolipin by transferring a phosphatidyl group from a second CDP-diacylglycerol to PG. It requires a divalent metal cation cofactor.

References:
PMID 15057822, PMID 22673903, PMID 15489334, PMID 15632090